Vitamin B2 metabolism in Lachnoclostridium nov ERR1022387
Subsystem of AGORA2 Lachnoclostridium nov ERR1022387, a genome-scale metabolic model of Lachnoclostridium nov ERR1022387, version 2.01. It holds 10 reactions and 15 genes.
Reactions are grouped by the subsystem they have in other AGORA2 strains.

reaction | equation | compartment | EC | gene rule | PMID
DB4PS: 3,4-Dihydroxy-2-butanone-4-phosphate synthase | D-ribulose 5-phosphate(2-) -> 3,4-dihydroxy-2-butanone 4-phosphate + Formate + proton | cytoplasm | 4.1.99.12 | ERR1022387.contigs.RAST.CDS.2416 and ERR1022387.contigs.RAST.CDS.2416 | -
RBFSa: riboflavin synthase | 4-(1-D-Ribitylamino)-5-aminouracil + 3,4-dihydroxy-2-butanone 4-phosphate -> 6,7-Dimethyl-8-(1-D-ribityl)lumazine + 2 Water + hydrogenphosphate | cytoplasm | 2.5.1.9 | ERR1022387.contigs.RAST.CDS.2415 | -
RBFSb: riboflavin synthase | 2 6,7-Dimethyl-8-(1-D-ribityl)lumazine -> 4-(1-D-Ribitylamino)-5-aminouracil + Riboflavin | cytoplasm | 2.5.1.9 | ERR1022387.contigs.RAST.CDS.2417 | -
RBFK: Riboflavin Kinase | ATP + Riboflavin -> ADP + FMN + proton | cytoplasm | 2.7.1.26 | ERR1022387.contigs.RAST.CDS.702 and ERR1022387.contigs.RAST.CDS.702 | -
FMNAT: FMN Adenylyltransferase | ATP + FMN + proton -> Flavin adenine dinucleotide oxidized + Diphosphate | cytoplasm | 2.7.7.2 | ERR1022387.contigs.RAST.CDS.702 and ERR1022387.contigs.RAST.CDS.702 | -
GTPCII: GTP cyclohydrolase II | GTP + 3 Water -> 2,5-Diamino-6-hydroxy-4-(5-phosphoribosylamino)-pyrimidine + Formate + 2 proton + Diphosphate | cytoplasm | 3.5.4.25 | ERR1022387.contigs.RAST.CDS.2416 | -
DHPPDA: diaminohydroxyphosphoribosylaminopyrimidine deaminase | 2,5-Diamino-6-hydroxy-4-(5-phosphoribosylamino)-pyrimidine + Water + proton -> 5-Amino-6-(5-phosphoribosylamino)uracil + Ammonium | cytoplasm | 3.5.4.26 | ERR1022387.contigs.RAST.CDS.2418 and ERR1022387.contigs.RAST.CDS.2418 | -
APRAUR: 5-amino-6-(5-phosphoribosylamino)uracil reductase | 5-Amino-6-(5-phosphoribosylamino)uracil + proton + Nicotinamide adenine dinucleotide phosphate - reduced -> 5-Amino-6-(5-phosphoribitylamino)uracil + Nicotinamide adenine dinucleotide phosphate | cytoplasm | 1.1.1.193 | ERR1022387.contigs.RAST.CDS.2418 | -
GTPDPK: GTP diphosphokinase | ATP + GTP -> AMP + Guanosine 3-diphosphate 5-triphosphate + proton | cytoplasm | 2.7.6.5 | ERR1022387.contigs.RAST.CDS.1842 or ERR1022387.contigs.RAST.CDS.219 or ERR1022387.contigs.RAST.CDS.512 or ERR1022387.contigs.RAST.CDS.213 or ERR1022387.contigs.RAST.CDS.1135 or ERR1022387.contigs.RAST.CDS.1081 | -
NTD5_a: 5-Nucleotidase (dTMP) | Water + NMN -> hydrogenphosphate + N-Ribosylnicotinamide | cytoplasm | 3.1.3.35, 3.1.3.5, 3.1.3.89 | ERR1022387.contigs.RAST.CDS.1939 or ERR1022387.contigs.RAST.CDS.484 or ERR1022387.contigs.RAST.CDS.22 or ERR1022387.contigs.RAST.CDS.2818 | -